One subsystem of Prokaryote_Universal (emmamglass/reconstructor), a genome-scale metabolic model of an organism or community that the file does not name: 3 reactions.
The model file names no subsystems; reactions are grouped by the subsystem or pathway that their identifiers have in BiGG, VMH, KEGG or MetaCyc, so a group may be only a fragment of its pathway.

1. Arachidonate 5-lipoxygenase, EC 1.13.11.34
   O2 + Arachidonate => H2O + LTA4  (cytosol)

2. rxn40833_c
   O2 + 15(S)-HETE => LXB4  (cytosol)

3. rxn44262_c
   O2 + 15(S)-HETE => LXA4  (cytosol)

Subsystem: lipoxin biosynthesis